Nitrogen metabolism in Catonella morbi
Subsystem of 43997.0 (lanl/friendlyNets), a genome-scale metabolic model of Catonella morbi. It holds 3 reactions and 1 gene.
The model file names no subsystems; reactions are grouped by the subsystem or pathway that their identifiers have in BiGG, VMH, KEGG or MetaCyc, so a group may be only a fragment of its pathway.

1. ammonia:NAD+ oxidoreductase (rxn00109_c0), EC 1.7.1.10, 1.7.99.1
   H2O + NAD + NH3 ⇌ Hydroxylamine + NADH + 2 H+  (cytosol)
   Genes: ESL04200.1

2. carbamate hydro-lyase (rxn05064_c0), EC 3.5.1.110, 4.2.1.104
   Carbamate + 2 H+ → CO2 + NH3  (cytosol)

3. ammonia:ferricytochrome-c oxidoreductase (rxn03978_c0), EC 1.7.2.2
   6 Cytochrome c2+ + 8 H+ + Nitrite → 6 Cytochrome c3+ + 2 H2O + NH3  (cytosol)